NT5040 (franciscozorrilla/melanie_screen_GEMs): Glycine, serine, alanine, and threonine metabolism
Organism: an organism or community that the file does not name
3 reactions and 2 genes.
The model file names no subsystems; reactions are grouped by the subsystem or pathway that their identifiers have in BiGG, VMH, KEGG or MetaCyc, so a group may be only a fragment of its pathway.

1. HSDx, EC 1.1.1.3
   L-Homoserine + NAD+ <=> L-Aspartate 4-semialdehyde + H+ + NADH  (cytosol)
   Genes: NZ_DS499541_1_90

2. L-allo-Threonine Aldolase, EC 4.1.2.5
   L-Allo-threonine => Acetaldehyde + Glycine  (cytosol)
   Genes: NZ_DS499516_1_204

3. Threonine aldolase, EC 4.1.2.5
   L-Threonine => Acetaldehyde + Glycine  (cytosol)
   Genes: NZ_DS499516_1_204